A KEGG organism pathway
Organism: Pseudomonas sp. VLB120 (Prokaryotes > Bacteria > other Gammaproteobacteria > Pseudomonas)
Projected from a reference pathway through KEGG orthologs, so not all of it need apply to this organism.
Only part of this genome's gene assignments is listed here.

Interactions and regulation (reference wiring, genes placed by orthology):
  PVLB_04570 [MMAB] activates Cob(II)alamin by binding.

Genes:
  metH (PVLB_14810): B12-dependent methionine synthase [K00548; EC 2.1.1.13]
  PVLB_04570: ATP--cobalamin adenosyltransferase [K00798; EC 2.5.1.17]

The pathway described above: Cobalamin transport and metabolism - Pseudomonas sp. VLB120
KEGG pathway psv04980
Class: Organismal Systems > Digestive system
